One subsystem of mitoMAP (james-os/Metabolic-pipeline), a genome-scale metabolic model of Mus musculus: 5 reactions and 10 genes.

1. PGCD 3-Phospho-D-glycerate + NAD+ --> 3-Phosphonooxypyruvate + NADH + H+, EC 1.1.1.95
   3-Phospho-D-glycerate + NAD <=> 3-Phosphonooxypyruvate + H + NADH  (cytosol)
   Genes: Phgdh or ENSG00000092621

2. PSERT 3-Phosphonooxypyruvate + L-Glutamate --> O-Phospho-L-serine + 2-Oxoglutarate, EC 2.6.1.52
   3-Phosphonooxypyruvate + L-Glutamate <=> 2-Oxoglutarate + O-Phospho-L-serine  (cytosol)
   Genes: Psat1 or ENSG00000135069

3. PSP L O-Phospho-L-serine + H2O --> L-Serine + Orthophosphate, EC 3.1.3.3
   H2O + O-Phospho-L-serine => Orthophosphate + L-Serine  (cytosol)
   Genes: Psph or ENSG00000146733

4. GHMT2r Tetrahydrofolate + L-Serine --> 5,10-Methylenetetrahydrofolate + Glycine + H2O, EC 2.1.2.1
   L-Serine + Tetrahydrofolate <=> Glycine + H2O + 5,10-Methylenetetrahydrofolate  (cytosol)
   Genes: Shmt1 or ENSG00000176974

5. GHMT2rm Tetrahydrofolate + L-Serine --> 5,10-Methylenetetrahydrofolate + Glycine + H2O, EC 2.1.2.1
   L-Serine + Tetrahydrofolate <=> Glycine + H2O + 5,10-Methylenetetrahydrofolate  (mitochondrion)
   Genes: Shmt2 or ENSG00000182199

Subsystem: Serine and glycine biosynthesis